Pyrimidine synthesis in Helicobacter pylori Hp H 3
Subsystem of AGORA2 Helicobacter pylori Hp H 3, a genome-scale metabolic model of Helicobacter pylori Hp H 3, version 2.01. It holds 9 reactions and 11 genes.
Reactions are grouped by the subsystem they have in other AGORA2 strains.

1. Carbamoyl-Phosphate Synthase (Glutamine-Hydrolysing), EC 6.3.5.5
   2 ATP + L-glutamine + H2O + Bicarbonate -> 2 ADP + Carbamoyl phosphate + L-glutamate + 2 H+ + phosphate  (cytoplasm)
   Genes: 992059.3.1147_1.peg or 992059.3.1365_4.peg

2. aspartate carbamoyltransferase, EC 2.1.3.2
   L-aspartate + Carbamoyl phosphate -> N-Carbamoyl-L-aspartate + H+ + phosphate  (cytoplasm)
   Genes: 992059.3.456_5.peg

3. Dihydroorotase, EC 3.5.2.3
   (S)-dihydroorotate + H2O <-> N-Carbamoyl-L-aspartate + H+  (cytoplasm)
   Genes: 992059.3.742_6.peg

4. CTP Synthase (Glutamine), EC 6.3.4.2
   ATP + L-glutamine + H2O + UTP -> ADP + CTP + L-glutamate + 2 H+ + phosphate  (cytoplasm)
   Genes: 992059.3.437_19.peg

5. dihydoorotic acid dehydrogenase (quinone8), EC 1.3.5.2
   (S)-dihydroorotate + Ubiquinone-8 -> Orotate + Ubiquinol-8  (cytoplasm)
   Genes: 992059.3.614_7.peg

6. Orotidine-5-phosphate pyrophosphate phosphoribosyltransferase, EC 2.4.2.10
   Orotate + 5-Phospho-alpha-D-ribose 1-diphosphate -> Orotidine 5-phosphate + Diphosphate  (cytoplasm)
   Genes: 992059.3.1390_13.peg

7. Orotidine-5-Phosphate Decarboxylase, EC 4.1.1.23
   H+ + Orotidine 5-phosphate -> CO2 + UMP  (cytoplasm)
   Genes: 992059.3.89_14.peg

8. dihydroorotic acid (menaquinone-8), EC 1.3.5.2
   (S)-dihydroorotate + Menaquinone 8 -> Menaquinol 8 + Orotate  (cytoplasm)
   Genes: 992059.3.614_7.peg

9. yUMP synthetase, EC 4.2.1.70
   alpha-D-Ribose 5-phosphate + uracil <-> H2O + Pseudouridine 5-phosphate  (cytoplasm)
   Genes: (DV53_RS05075 and unknown genes and DV53_RS06770 and unknown gene and DV53_RS10090 and unknown gene)

Genes: 992059.3.456_5.peg, 992059.3.1147_1.peg, 992059.3.1365_4.peg, 992059.3.437_19.peg, 992059.3.614_7.peg, 992059.3.742_6.peg, 992059.3.89_14.peg, 992059.3.1390_13.peg, DV53_RS05075, DV53_RS06770, DV53_RS10090